One subsystem of SRR9222294.asm1 (Gibbons-Lab/2021_microbiome_course_data), a genome-scale metabolic model of an organism or community that the file does not name: 3 reactions and 2 genes.
The model file names no subsystems; reactions are grouped by the subsystem or pathway that their identifiers have in BiGG, VMH, KEGG or MetaCyc, so a group may be only a fragment of its pathway.

1. 1,3-propanediol dehydrogenase, EC 1.1.1.202
   3-Hydroxypropanal + H+ + Nicotinamide adenine dinucleotide - reduced <=> 1,3-Propanediol + Nicotinamide adenine dinucleotide  (cytosol)
   Genes: k79_25_18
   Rhea 23188, 23189; KEGG R03119; MetaNetX MNXR94691

2. Inositol 2-dehydrogenase, EC 1.1.1.18
   Myo-Inositol + Nicotinamide adenine dinucleotide => 2-Inosose + H+ + Nicotinamide adenine dinucleotide - reduced  (cytosol)
   Rhea 16949, 16950; KEGG R01183; MetaNetX MNXR100842

3. Pyruvate,phosphate dikinase., EC 2.7.9.1
   ATP + Phosphate + Pyruvate => AMP + H+ + Phosphoenolpyruvate + Diphosphate  (cytosol)
   Genes: k79_169_22
   Rhea 10756, 10757; KEGG R00206; MetaNetX MNXR103107

Subsystem: Central Metabolism